KBase model GCF_000447675.1: Glycine, serine and threonine metabolism
Organism: Treponema pedis str. T A4
13 reactions and 13 genes.
The model file names no subsystems; reactions are grouped by the subsystem or pathway that their identifiers have in BiGG, VMH, KEGG or MetaCyc, so a group may be only a fragment of its pathway.

- ATP + Glycerate <=> ADP + H+ + 3-Phosphoglycerate in the cytosol. ATP:(R)-glycerate 3-phosphotransferase (EC 2.7.1.31), encoded by TPE_RS06390. KEGG R01514.
- H2O + phosphoserine => Phosphate + L-Serine in the cytosol. O-phospho-L-serine phosphohydrolase (EC 3.1.3.3), encoded by TPE_RS09460. KEGG R00582.
- L-Serine <=> NH3 + Pyruvate in the cytosol. L-serine ammonia-lyase (EC 4.2.1.13, 4.3.1.17, 4.3.1.19), encoded by sdaAB [TPE_RS01045] and sdaAA [TPE_RS01040]. KEGG R00220.
- H2O + Glycine + 5-10-Methylenetetrahydrofolate <=> L-Serine + Tetrahydrofolate in the cytosol. 5,10-Methylenetetrahydrofolate:glycine hydroxymethyltransferase (EC 2.1.2.1), encoded by TPE_RS03590. KEGG R00945.
- Tetrahydrofolate + S-Aminomethyldihydrolipoylprotein => NH3 + 5-10-Methylenetetrahydrofolate + Dihydrolipolprotein in the cytosol. S-aminomethyldihydrolipoylprotein:(6S)-tetrahydrofolate aminomethyltransferase (ammonia-forming) (EC 2.1.2.10), encoded by gcvH [TPE_RS08615] and gcvT [TPE_RS08600]. KEGG R04125.
- NAD + Dihydrolipolprotein <=> NADH + H+ + Lipoylprotein in the cytosol. dihydrolipoylprotein:NAD+ oxidoreductase (EC 1.8.1.4), encoded by lpdA [TPE_RS06625] or gcvH [TPE_RS08615] or (gcvPB [TPE_RS08625] and gcvH [TPE_RS08615] and gcvPA [TPE_RS08620]). KEGG R03815.
- Glycine + H+ + Lipoylprotein => CO2 + S-Aminomethyldihydrolipoylprotein in the cytosol. glycine:lipoylprotein oxidoreductase (decarboxylating and acceptor-aminomethylating) (EC 1.4.4.2), encoded by gcvPB [TPE_RS08625] or gcvPA [TPE_RS08620]. KEGG R03425.
- H2O + O-Phospho-L-homoserine => Phosphate + L-Threonine in the cytosol. O-phospho-L-homoserine phosphate-lyase (adding water;L-threonine-forming) (EC 4.2.3.1, 4.2.99.2), encoded by TPE_RS03570 and TPE_RS08405. KEGG R01466.
- NAD + L-Threonine <=> NADH + H+ + L-2-Amino-acetoacetate in the cytosol. L-Threonine:NAD+ oxidoreductase (EC 1.1.1.103), encoded by TPE_RS11130. KEGG R01465.
- L-Threonine => NH3 + 2-Oxobutyrate in the cytosol. L-threonine ammonia-lyase (2-oxobutanoate-forming) (EC 4.3.1.19), no gene assigned. KEGG R00996.
- Glycine + H+ + Succinyl-CoA => CoA + CO2 + 5-Aminolevulinate in the cytosol. Succinyl-CoA:glycine C-succinyl-transferase(decarboxylating) (EC 2.3.1.37), no gene assigned. KEGG R00830.
- ATP + L-Aspartate => ADP + 4-Phospho-L-aspartate in the cytosol. ATP:L-aspartate 4-phosphotransferase (EC 2.7.2.4), no gene assigned. KEGG R00480.
- NADPH + H+ + 4-Phospho-L-aspartate => NADP + Phosphate + L-Aspartate4-semialdehyde in the cytosol. L-Aspartate-4-semialdehyde:NADP+ oxidoreductase (phosphorylating) (EC 1.2.1.11), no gene assigned. KEGG R02291.

Genes: sdaAB, sdaAA, lpdA, gcvH, gcvPB, gcvPA, TPE_RS06390, TPE_RS03590, TPE_RS09460, TPE_RS03570, TPE_RS08405, gcvT, TPE_RS11130